One subsystem of GCF_001611015.1 (allons42/eBiota), a genome-scale metabolic model of an organism or community that the file does not name: 44 reactions and 39 genes.
The model file names no subsystems; reactions are grouped by the subsystem or pathway that their identifiers have in BiGG, VMH, KEGG or MetaCyc, so a group may be only a fragment of its pathway.

reaction | equation | compartment | EC | gene rule | PMID
Acetoacetate transport via proton symport | Acetoacetate [extracellular space] + H+ [extracellular space] <-> Acetoacetate [cytosol] + H+ [cytosol] | several | - | WP_062917825.1 | -
Acetaldehyde reversible transport | Acetaldehyde [extracellular space] <-> Acetaldehyde [cytosol] | several | - | none (spontaneous) | -
N-acetyl-D-mannosamine transport via PTS | Phosphoenolpyruvate [cytosol] + N-Acetyl-D-mannosamine [extracellular space] -> N-Acetyl-D-mannosamine 6-phosphate [cytosol] + Pyruvate [cytosol] | several | - | WP_035986843.1 and WP_054929635.1 | -
Pyruvate transport in via proton symport | H+ [extracellular space] + Pyruvate [extracellular space] <-> H+ [cytosol] + Pyruvate [cytosol] | several | - | WP_054930300.1 | -
N-acetylneuraminate proton symport | N-Acetylneuraminate [extracellular space] + H+ [extracellular space] -> N-Acetylneuraminate [cytosol] + H+ [cytosol] | several | - | WP_054931037.1 or WP_062918358.1 | -
L alanine reversible transport via proton symport | L-Alanine [extracellular space] + H+ [extracellular space] <-> L-Alanine [cytosol] + H+ [cytosol] | several | - | WP_062917136.1 | -
L arganine reversible transport via proton symport | L-Arginine [extracellular space] + H+ [extracellular space] -> L-Arginine [cytosol] + H+ [cytosol] | several | - | WP_054929449.1 | -
Aspartate transport via proton symport (2 H) | L-Aspartate [extracellular space] + 2 H+ [extracellular space] -> L-Aspartate [cytosol] + 2 H+ [cytosol] | several | - | WP_054929602.1 | -
Butyrate transport via proton symport, reversible | Butyrate (n-C4:0) [extracellular space] + H+ [extracellular space] <-> Butyrate (n-C4:0) [cytosol] + H+ [cytosol] | several | - | WP_062917825.1 | -
Benzoate transport (diffusion) | Benzoate [extracellular space] <-> Benzoate [cytosol] | several | - | none (spontaneous) | -
Lysine/Cadaverine antiporter | 1,5-Diaminopentane [cytosol] + H+ [extracellular space] + L-Lysine [extracellular space] -> H+ [cytosol] + L-Lysine [cytosol] + 1,5-Diaminopentane [extracellular space] | several | - | - | -
Citrate reversible transport via symport | Citrate [extracellular space] + H+ [extracellular space] -> Citrate [cytosol] + H+ [cytosol] | several | - | WP_062918244.1 | -
CO2 transporter via diffusion | CO2 [extracellular space] <-> CO2 [cytosol] | several | - | none (spontaneous) | -
CO transporter via diffusion | Carbon monoxide [cytosol] <-> Carbon monoxide [extracellular space] | several | - | - | -
Deoxyadenosine transport in via proton symport | Deoxyadenosine [extracellular space] + H+ [extracellular space] -> Deoxyadenosine [cytosol] + H+ [cytosol] | several | - | WP_197496916.1 | -
D lactate transport via proton symport | H+ [extracellular space] + D-Lactate [extracellular space] <-> H+ [cytosol] + D-Lactate [cytosol] | several | - | WP_054931288.1 or WP_062917393.1 | -
Deoxyribose transport via ABC system | ATP [cytosol] + H2O [cytosol] + Deoxyribose [extracellular space] -> ADP [cytosol] + H+ [cytosol] + Phosphate [cytosol] + Deoxyribose [cytosol] | several | - | WP_054934811.1 and WP_054934814.1 and WP_062916516.1 and WP_062916517.1 | -
Fructose transport via PEP:Pyr PTS (f6p generating) | Phosphoenolpyruvate [cytosol] + D-Fructose [extracellular space] -> D-Fructose 6-phosphate [cytosol] + Pyruvate [cytosol] | several | - | WP_035986843.1 and WP_054929635.1 | -
Fumarate transport via proton symport (2 H) | Fumarate [extracellular space] + 2 H+ [extracellular space] -> Fumarate [cytosol] + 2 H+ [cytosol] | several | - | WP_054929602.1 | -
D-glucose transport in via proton symport | D-Glucose [extracellular space] + H+ [extracellular space] -> D-Glucose [cytosol] + H+ [cytosol] | several | - | WP_062915339.1 | -
Glycolate transport via proton symport, reversible | Glycolate [extracellular space] + H+ [extracellular space] <-> Glycolate [cytosol] + H+ [cytosol] | several | - | WP_054931288.1 or WP_054934322.1 or WP_062917393.1 | -
Guanosine transport in via proton symport | Guanosine [extracellular space] + H+ [extracellular space] -> Guanosine [cytosol] + H+ [cytosol] | several | - | WP_197496916.1 | -
H2O transport via diffusion | H2O [extracellular space] <-> H2O [cytosol] | several | - | WP_054929275.1 (can also be spontaneous) | -
H2St | Hydrogen sulfide [extracellular space] <-> Hydrogen sulfide [cytosol] | several | - | none (spontaneous) | -
Potassium reversible transport  via proton symport | H+ [extracellular space] + Potassium [extracellular space] -> H+ [cytosol] + Potassium [cytosol] | several | - | WP_062918138.1 | -
L lactate reversible transport via proton symport | H+ [extracellular space] + L-Lactate [extracellular space] <-> H+ [cytosol] + L-Lactate [cytosol] | several | - | WP_054930300.1 or WP_054931288.1 or WP_054934322.1 or WP_062917393.1 | -
Malate transport via proton symport (2 H) | 2 H+ [extracellular space] + L-Malate [extracellular space] -> 2 H+ [cytosol] + L-Malate [cytosol] | several | - | WP_054929602.1 | -
Alpha ketoglutaratemalate transporter | 2-Oxoglutarate [cytosol] + L-Malate [extracellular space] <-> L-Malate [cytosol] + 2-Oxoglutarate [extracellular space] | several | - | WP_062918687.1 | -
2 oxoglutarate reversible transport via symport | 2-Oxoglutarate [extracellular space] + H+ [extracellular space] <-> 2-Oxoglutarate [cytosol] + H+ [cytosol] | several | - | WP_054934566.1 or WP_062918687.1 | -
Maltopentaose transport via ABC system | ATP [cytosol] + H2O [cytosol] + Maltopentaose [extracellular space] -> ADP [cytosol] + H+ [cytosol] + Maltopentaose [cytosol] + Phosphate [cytosol] | several | - | WP_054932231.1 and WP_060602216.1 | -
Maltotetraose transport via ABC system | ATP [cytosol] + H2O [cytosol] + Maltotetraose [extracellular space] -> ADP [cytosol] + H+ [cytosol] + Maltotetraose [cytosol] + Phosphate [cytosol] | several | 3.6.3 | (WP_035999640.1 and WP_054933073.1) or (WP_054932231.1 and WP_060602216.1) | -
Sodium proton antiporter  HNA is 11 | Sodium [cytosol] + H+ [extracellular space] -> H+ [cytosol] + Sodium [extracellular space] | several | - | WP_054929524.1 or WP_054932187.1 or WP_062918765.1 or WP_082433914.1 | -
Ammonia reversible transport | Ammonium [extracellular space] <-> Ammonium [cytosol] | several | - | none (spontaneous) | -
NO transport (diffusion) | Nitric oxide [extracellular space] <-> Nitric oxide [cytosol] | several | - | - | -
O2 transport  diffusion | O2 [extracellular space] <-> O2 [cytosol] | several | - | none (spontaneous) | -
Phosphate reversible transport via symport | H+ [extracellular space] + Phosphate [extracellular space] <-> H+ [cytosol] + Phosphate [cytosol] | several | - | WP_062915410.1 or WP_062917124.1 | -
L proline reversible transport via proton symport | H+ [extracellular space] + L-Proline [extracellular space] <-> H+ [cytosol] + L-Proline [cytosol] | several | - | WP_054934347.1 or WP_054934898.1 | -
Putrescine/ornithine antiporter | Ornithine [cytosol] + Putrescine [extracellular space] <-> Putrescine [cytosol] + Ornithine [extracellular space] | several | - | WP_062915927.1 or WP_062917981.1 | -
Putrescine transport in via proton symport, reversible | H+ [extracellular space] + Putrescine [extracellular space] -> H+ [cytosol] + Putrescine [cytosol] | several | - | WP_062917981.1 | -
Pyridoxine transport via diffusion | Pyridoxine [extracellular space] <-> Pyridoxine [cytosol] | several | - | - | -
Spermidine transport out via proton antiport | Spermidine [cytosol] + H+ [extracellular space] -> H+ [cytosol] + Spermidine [extracellular space] | several | - | WP_098021490.1 | -
Succinate transport via proton symport (2 H) | 2 H+ [extracellular space] + Succinate [extracellular space] -> 2 H+ [cytosol] + Succinate [cytosol] | several | - | WP_054929602.1 | -
Succinate transport via proton symport | H+ [extracellular space] + Succinate [extracellular space] <-> H+ [cytosol] + Succinate [cytosol] | several | - | WP_062918240.1 or WP_062918687.1 | -
Xanthosine transport in via proton symport | H+ [extracellular space] + Xanthosine [extracellular space] <-> H+ [cytosol] + Xanthosine [cytosol] | several | - | WP_197496916.1 | -

Subsystem: Transport, extracellular